A KEGG organism pathway
Organism: Streptomyces sp. SCPE 10
The steps and any description are KEGG's general ones. This genome's genes are matched to them by orthology.
Only part of this genome's gene assignments is listed here.

Reactions
  Malonyl-[acp] methyl ester => 3-Ketoglutaryl-[acp] methyl ester. Malonyl-[acp] methyl ester + Malonyl-[acyl-carrier protein] <=> 3-Ketoglutaryl-[acp] methyl ester + CO2 + Acyl-carrier protein (R10115, EC 2.3.1.179). Catalysed by 3-oxoacyl-[acyl-carrier-protein] synthase II: fabF (ACSP97_11935).
  Glutaryl-[acp] methyl ester => 3-Ketopimeloyl-[acp] methyl ester. Glutaryl-[acp] methyl ester + Malonyl-[acyl-carrier protein] <=> 3-Ketopimeloyl-[acp] methyl ester + CO2 + Acyl-carrier protein (R10119, EC 2.3.1.179). Catalysed by 3-oxoacyl-[acyl-carrier-protein] synthase II: fabF.

The pathway described above: Biotin metabolism - Streptomyces sp. SCPE 10
KEGG pathway stsc00780
Class: Metabolism > Metabolism of cofactors and vitamins
